# Biosynthesis of amino acids - Staphylococcus aureus subsp. aureus COL (MRSA)
KEGG pathway sac01230
Organism: Staphylococcus aureus subsp. aureus COL (MRSA) (Prokaryotes > Bacteria > Bacilli > Staphylococcus)
Projected from a reference pathway through KEGG orthologs, so not all of it need apply to this organism.
Class: Pathway map

## Valine/isoleucine biosynthesis, pyruvate => valine / 2-oxobutanoate => isoleucine (module M00019, complete in this genome)
1. Pyruvate => (S)-2-Acetolactate. (S)-2-Acetolactate + CO2 <=> 2 Pyruvate (R00226, EC 2.2.1.6). Catalysed by acetolactate synthase I/II/III large subunit: ilvB (SACOL2043), budB (SACOL2199); acetolactate synthase I/III small subunit: SACOL2044.
2. (S)-2-Acetolactate <=> 3-Hydroxy-3-methyl-2-oxobutanoic acid (R05071, EC 1.1.1.86). Catalysed by ketol-acid reductoisomerase: ilvC (SACOL2045).
3. 3-Hydroxy-3-methyl-2-oxobutanoic acid => (R)-2,3-Dihydroxy-3-methylbutanoate. (R)-2,3-Dihydroxy-3-methylbutanoate + NADP+ <=> 3-Hydroxy-3-methyl-2-oxobutanoic acid + NADPH + H+ (R04440, EC 1.1.1.86). Catalysed by ketol-acid reductoisomerase: ilvC.
- Alternative to steps 2-3: (S)-2-Acetolactate => (R)-2,3-Dihydroxy-3-methylbutanoate. (R)-2,3-Dihydroxy-3-methylbutanoate + NADP+ <=> (S)-2-Acetolactate + NADPH + H+ (R04439, EC 1.1.1.86). Catalysed by ketol-acid reductoisomerase: ilvC.
4. (R)-2,3-Dihydroxy-3-methylbutanoate => 3-Methyl-2-oxobutanoic acid. (R)-2,3-Dihydroxy-3-methylbutanoate <=> 3-Methyl-2-oxobutanoic acid + H2O (R04441, EC 4.2.1.9). Catalysed by dihydroxy-acid dehydratase: ilvD (SACOL2042).
5. 3-Methyl-2-oxobutanoic acid <=> L-Valine. L-Valine + 2-Oxoglutarate <=> 3-Methyl-2-oxobutanoic acid + L-Glutamate (R01214, EC 2.6.1.42). Catalysed by branched-chain amino acid aminotransferase: ilvE (SACOL0600).
6. New starting compound: 2-Oxobutanoate => (S)-2-Aceto-2-hydroxybutanoate. Pyruvate + 2-Oxobutanoate <=> (S)-2-Aceto-2-hydroxybutanoate + CO2 (R08648, EC 2.2.1.6). Catalysed by acetolactate synthase I/II/III large subunit: ilvB, budB; acetolactate synthase I/III small subunit: SACOL2044.
7. (S)-2-Aceto-2-hydroxybutanoate <=> (R)-3-Hydroxy-3-methyl-2-oxopentanoate (R05069, EC 1.1.1.86). Catalysed by ketol-acid reductoisomerase: ilvC.
8. (R)-3-Hydroxy-3-methyl-2-oxopentanoate => (R)-2,3-Dihydroxy-3-methylpentanoate. (R)-2,3-Dihydroxy-3-methylpentanoate + NADP+ <=> (R)-3-Hydroxy-3-methyl-2-oxopentanoate + NADPH + H+ (R05068, EC 1.1.1.86). Catalysed by ketol-acid reductoisomerase: ilvC.
9. (R)-2,3-Dihydroxy-3-methylpentanoate => (S)-3-Methyl-2-oxopentanoic acid. (R)-2,3-Dihydroxy-3-methylpentanoate <=> (S)-3-Methyl-2-oxopentanoic acid + H2O (R05070, EC 4.2.1.9). Catalysed by dihydroxy-acid dehydratase: ilvD.
10. (S)-3-Methyl-2-oxopentanoic acid <=> L-Isoleucine. L-Isoleucine + 2-Oxoglutarate <=> (S)-3-Methyl-2-oxopentanoic acid + L-Glutamate (R02199, EC 2.6.1.42). Catalysed by branched-chain amino acid aminotransferase: ilvE.

## Methionine biosynthesis, aspartate => homoserine => methionine (module M00017, complete in this genome)
1. L-Aspartate => 4-Phospho-L-aspartate. ATP + L-Aspartate <=> ADP + 4-Phospho-L-aspartate (R00480, EC 2.7.2.4). Catalysed by aspartate kinase: SACOL1360, lysC (SACOL1428).
2. 4-Phospho-L-aspartate => L-Aspartate 4-semialdehyde. L-Aspartate 4-semialdehyde + Orthophosphate + NADP+ <=> 4-Phospho-L-aspartate + NADPH + H+ (R02291, EC 1.2.1.11). Catalysed by aspartate-semialdehyde dehydrogenase: asd (SACOL1429).
3. L-Aspartate 4-semialdehyde => L-Homoserine. L-Homoserine + NAD+ <=> L-Aspartate 4-semialdehyde + NADH + H+ (R01773, EC 1.1.1.3). Catalysed by homoserine dehydrogenase: hom (SACOL1362). Alternatively: L-Homoserine + NADP+ <=> L-Aspartate 4-semialdehyde + NADPH + H+ (R01775, EC 1.1.1.3). Catalysed by homoserine dehydrogenase: hom.
4. L-Homoserine => O-Succinyl-L-homoserine. Succinyl-CoA + L-Homoserine <=> CoA + O-Succinyl-L-homoserine (R01777, EC 2.3.1.46). Catalysed by homoserine O-acetyltransferase/O-succinyltransferase: SACOL0012.
5. O-Succinyl-L-homoserine => L-Cystathionine. O-Succinyl-L-homoserine + L-Cysteine <=> L-Cystathionine + Succinate (R03260, EC 2.5.1.48). Catalysed by cystathionine gamma-synthase: SACOL0431.
6. From the product of step 3: L-Homoserine => O-Phospho-L-homoserine. ATP + L-Homoserine <=> ADP + O-Phospho-L-homoserine (R01771, EC 2.7.1.39). Catalysed by homoserine kinase: thrB (SACOL1364).
7. O-Phospho-L-homoserine => L-Cystathionine. Reaction R13363. No gene is listed for this step.
8. L-Cystathionine => L-Homocysteine. L-Cystathionine + H2O <=> L-Homocysteine + Ammonia + Pyruvate (R01286, EC 4.4.1.13). Catalysed by cysteine-S-conjugate beta-lyase: SACOL0430.
9. L-Homocysteine => L-Methionine. 5-Methyltetrahydrofolate + L-Homocysteine <=> Tetrahydrofolate + L-Methionine (R00946, EC 2.1.1.13). Catalysed by methionine synthase / methylenetetrahydrofolate reductase (NADH): SACOL0429. Alternatively: 5-Methyltetrahydropteroyltri-L-glutamate + L-Homocysteine <=> Tetrahydropteroyltri-L-glutamate + L-Methionine (R04405, EC 2.1.1.14). Catalysed by 5-methyltetrahydropteroyltriglutamate--homocysteine methyltransferase: metE (SACOL0428).

## Shikimate pathway, phosphoenolpyruvate + erythrose-4P => chorismate (module M00022, complete in this genome)
1. Phosphoenolpyruvate + D-Erythrose 4-phosphate => 2-Dehydro-3-deoxy-D-arabino-heptonate 7-phosphate. Phosphoenolpyruvate + D-Erythrose 4-phosphate + H2O <=> 2-Dehydro-3-deoxy-D-arabino-heptonate 7-phosphate + Orthophosphate (R01826, EC 2.5.1.54). Catalysed by 3-deoxy-7-phosphoheptulonate synthase / chorismate mutase: SACOL1787.
2. 2-Dehydro-3-deoxy-D-arabino-heptonate 7-phosphate => 3-Dehydroquinate. 2-Dehydro-3-deoxy-D-arabino-heptonate 7-phosphate <=> 3-Dehydroquinate + Orthophosphate (R03083, EC 4.2.3.4). Catalysed by 3-dehydroquinate synthase: aroB (SACOL1505).
3. 3-Dehydroquinate => 3-Dehydroshikimate. 3-Dehydroquinate <=> 3-Dehydroshikimate + H2O (R03084, EC 4.2.1.10). Catalysed by 3-dehydroquinate dehydratase I: aroD (SACOL0873).
4. 3-Dehydroshikimate => Shikimate. Shikimate + NADP+ <=> 3-Dehydroshikimate + NADPH + H+ (R02413, EC 1.1.1.25). Catalysed by shikimate dehydrogenase: aroE (SACOL1652).
5. Shikimate => Shikimate 3-phosphate. ATP + Shikimate <=> ADP + Shikimate 3-phosphate (R02412, EC 2.7.1.71). Catalysed by shikimate kinase: aroK (SACOL1596).
6. Shikimate 3-phosphate => 5-O-(1-Carboxyvinyl)-3-phosphoshikimate. Phosphoenolpyruvate + Shikimate 3-phosphate <=> Orthophosphate + 5-O-(1-Carboxyvinyl)-3-phosphoshikimate (R03460, EC 2.5.1.19). Catalysed by 3-phosphoshikimate 1-carboxyvinyltransferase: aroA (SACOL1504).
7. 5-O-(1-Carboxyvinyl)-3-phosphoshikimate => Chorismate. 5-O-(1-Carboxyvinyl)-3-phosphoshikimate <=> Chorismate + Orthophosphate (R01714, EC 4.2.3.5). Catalysed by chorismate synthase: aroC (SACOL1506).

## Glycolysis, core module involving three-carbon compounds (module M00002, complete in this genome)
1. Glycerone phosphate <=> D-Glyceraldehyde 3-phosphate. D-Glyceraldehyde 3-phosphate <=> Glycerone phosphate (R01015, EC 5.3.1.1). Catalysed by triosephosphate isomerase (TIM): tpiA (SACOL0840).
2. D-Glyceraldehyde 3-phosphate <=> 3-Phospho-D-glyceroyl phosphate. D-Glyceraldehyde 3-phosphate + Orthophosphate + NAD+ <=> 3-Phospho-D-glyceroyl phosphate + NADH + H+ (R01061, EC 1.2.1.12, 1.2.1.59). Catalysed by glyceraldehyde 3-phosphate dehydrogenase (phosphorylating): gapA1 (SACOL0838); glyceraldehyde-3-phosphate dehydrogenase (NAD(P)+) (phosphorylating): gapA2 (SACOL1734). Alternatively: D-Glyceraldehyde 3-phosphate + Orthophosphate + NADP+ <=> 3-Phospho-D-glyceroyl phosphate + NADPH + H+ (R01063, EC 1.2.1.59). Catalysed by glyceraldehyde-3-phosphate dehydrogenase (NAD(P)+) (phosphorylating): gapA2.
3. 3-Phospho-D-glyceroyl phosphate <=> 3-Phospho-D-glycerate. ATP + 3-Phospho-D-glycerate <=> ADP + 3-Phospho-D-glyceroyl phosphate (R01512, EC 2.7.2.3). Catalysed by phosphoglycerate kinase: pgk (SACOL0839).
4. 3-Phospho-D-glycerate <=> 2-Phospho-D-glycerate. 2-Phospho-D-glycerate <=> 3-Phospho-D-glycerate (R01518, EC 5.4.2.11, 5.4.2.12). Catalysed by 2,3-bisphosphoglycerate-dependent phosphoglycerate mutase: SACOL0447, gpm (SACOL2415); 2,3-bisphosphoglycerate-independent phosphoglycerate mutase: pgm (SACOL0841).
5. 2-Phospho-D-glycerate <=> Phosphoenolpyruvate. 2-Phospho-D-glycerate <=> Phosphoenolpyruvate + H2O (R00658, EC 4.2.1.11). Catalysed by enolase 1/2/3: eno (SACOL0842).
6. Phosphoenolpyruvate => Pyruvate. ATP + Pyruvate <=> ADP + Phosphoenolpyruvate (R00200, EC 2.7.1.40). Catalysed by pyruvate kinase: pyk (SACOL1745).

## Tryptophan biosynthesis, chorismate => tryptophan (module M00023, complete in this genome)
1. Chorismate => Anthranilate. Chorismate + Ammonia <=> Anthranilate + Pyruvate + H2O (R00985, EC 4.1.3.27). Catalysed by anthranilate synthase component I: trpE (SACOL1403); anthranilate synthase component II: trpG (SACOL1404). Alternatively: Chorismate + L-Glutamine <=> Anthranilate + Pyruvate + L-Glutamate (R00986, EC 4.1.3.27). Catalysed by anthranilate synthase component I: trpE; anthranilate synthase component II: trpG.
2. Anthranilate => N-(5-Phospho-D-ribosyl)anthranilate. N-(5-Phospho-D-ribosyl)anthranilate + Diphosphate <=> Anthranilate + 5-Phospho-alpha-D-ribose 1-diphosphate (R01073, EC 2.4.2.18). Catalysed by anthranilate phosphoribosyltransferase: trpD (SACOL1405).
3. N-(5-Phospho-D-ribosyl)anthranilate <=> 1-(2-Carboxyphenylamino)-1-deoxy-D-ribulose 5-phosphate (R03509, EC 5.3.1.24). Catalysed by phosphoribosylanthranilate isomerase: trpF (SACOL1407).
4. 1-(2-Carboxyphenylamino)-1-deoxy-D-ribulose 5-phosphate => Indoleglycerol phosphate. 1-(2-Carboxyphenylamino)-1-deoxy-D-ribulose 5-phosphate <=> Indoleglycerol phosphate + CO2 + H2O (R03508, EC 4.1.1.48). Catalysed by indole-3-glycerol phosphate synthase: trpC (SACOL1406).
5. Indoleglycerol phosphate => L-Tryptophan. L-Serine + Indoleglycerol phosphate <=> L-Tryptophan + D-Glyceraldehyde 3-phosphate + H2O (R02722, EC 4.2.1.20). Catalysed by tryptophan synthase alpha chain: trpA (SACOL1409); tryptophan synthase beta chain: trpB (SACOL1408).

## Pentose phosphate pathway, non-oxidative phase, fructose-6P => ribose-5P (module M00007, complete in this genome)
1. D-Fructose 6-phosphate + D-Glyceraldehyde 3-phosphate <=> D-Erythrose 4-phosphate + D-Xylulose 5-phosphate (R01067, EC 2.2.1.1). Catalysed by transketolase: tkt (SACOL1377).
2. D-Erythrose 4-phosphate + D-Fructose 6-phosphate <=> Sedoheptulose 7-phosphate + D-Glyceraldehyde 3-phosphate. Sedoheptulose 7-phosphate + D-Glyceraldehyde 3-phosphate <=> D-Erythrose 4-phosphate + D-Fructose 6-phosphate (R08575, EC 2.2.1.2). Catalysed by transaldolase: tal (SACOL1831).
3. Sedoheptulose 7-phosphate + D-Glyceraldehyde 3-phosphate <=> D-Ribose 5-phosphate + D-Xylulose 5-phosphate (R01641, EC 2.2.1.1). Catalysed by transketolase: tkt.
4. D-Xylulose 5-phosphate <=> D-Ribulose 5-phosphate. D-Ribulose 5-phosphate <=> D-Xylulose 5-phosphate (R01529, EC 5.1.3.1). Catalysed by ribulose-phosphate 3-epimerase: rpe (SACOL1235).
5. D-Ribulose 5-phosphate <=> D-Ribose 5-phosphate. D-Ribose 5-phosphate <=> D-Ribulose 5-phosphate (R01056, EC 5.3.1.6). Catalysed by ribose 5-phosphate isomerase A: rpiA (SACOL2329).

## Formaldehyde assimilation, ribulose monophosphate pathway (module M00345, complete in this genome)
1. D-Ribulose 5-phosphate + Formaldehyde <=> D-arabino-Hex-3-ulose 6-phosphate (R05338, EC 4.1.2.43). Catalysed by 3-hexulose-6-phosphate synthase: SACOL0617.
2. D-arabino-Hex-3-ulose 6-phosphate <=> D-Fructose 6-phosphate (R05339, EC 5.3.1.27). Catalysed by 6-phospho-3-hexuloisomerase: SACOL0618.
3. D-Fructose 6-phosphate <=> D-Fructose 1,6-bisphosphate. ATP + D-Fructose 6-phosphate <=> ADP + D-Fructose 1,6-bisphosphate (R00756, EC 2.7.1.11). Catalysed by 6-phosphofructokinase 1: pfkA (SACOL1746).
4. D-Fructose 1,6-bisphosphate <=> D-Glyceraldehyde 3-phosphate. D-Fructose 1,6-bisphosphate <=> Glycerone phosphate + D-Glyceraldehyde 3-phosphate (R01068, EC 4.1.2.13). Catalysed by fructose-bisphosphate aldolase, class I: fdaB (SACOL2622); fructose-bisphosphate aldolase, class II: fbaA (SACOL2117).

## Citrate cycle, first carbon oxidation, oxaloacetate => 2-oxoglutarate (module M00010, complete in this genome)
1. Oxaloacetate + Acetyl-CoA => Citrate. Citrate + CoA <=> Acetyl-CoA + H2O + Oxaloacetate (R00351, EC 2.3.3.1, 2.3.3.5). Catalysed by citrate synthase: gltA (SACOL1742).
2. Citrate => Isocitrate. Citrate <=> cis-Aconitate + H2O (R01325, EC 4.2.1.3). Catalysed by aconitate hydratase: acnA (SACOL1385). Then: Isocitrate <=> cis-Aconitate + H2O (R01900, EC 4.2.1.3). Catalysed by aconitate hydratase: acnA. Alternatively: Citrate <=> Isocitrate (R01324, EC 4.2.1.3). Catalysed by aconitate hydratase: acnA.
3. Isocitrate => 2-Oxoglutarate. Isocitrate + NADP+ <=> Oxalosuccinate + NADPH + H+ (R01899, EC 1.1.1.42). Catalysed by isocitrate dehydrogenase: icd (SACOL1741). Then: Oxalosuccinate <=> 2-Oxoglutarate + CO2 (R00268, EC 1.1.1.42). Catalysed by isocitrate dehydrogenase: icd. Alternatively: Isocitrate + NADP+ <=> 2-Oxoglutarate + CO2 + NADPH + H+ (R00267, EC 1.1.1.42). Catalysed by isocitrate dehydrogenase: icd.

## Arginine biosynthesis, ornithine => arginine (module M00844, complete in this genome)
1. Carbamoyl phosphate + L-Ornithine => L-Citrulline. Carbamoyl phosphate + L-Ornithine <=> Orthophosphate + L-Citrulline (R01398, EC 2.1.3.3). Catalysed by ornithine carbamoyltransferase: arcB1 (SACOL1181), arcB2 (SACOL2656).
2. L-Citrulline + L-Aspartate => N-(L-Arginino)succinate. ATP + L-Citrulline + L-Aspartate <=> AMP + Diphosphate + N-(L-Arginino)succinate (R01954, EC 6.3.4.5). Catalysed by argininosuccinate synthase: argG (SACOL0964).
3. N-(L-Arginino)succinate => L-Arginine + Fumarate. N-(L-Arginino)succinate <=> Fumarate + L-Arginine (R01086, EC 4.3.2.1). Catalysed by argininosuccinate lyase: argH (SACOL0963).

## Cysteine biosynthesis, serine => cysteine (module M00021, complete in this genome)
1. L-Serine => O-Acetyl-L-serine. L-Serine + Acetyl-CoA <=> O-Acetyl-L-serine + CoA (R00586, EC 2.3.1.30). Catalysed by serine O-acetyltransferase: cysE (SACOL0575).
2. O-Acetyl-L-serine + Hydrogen sulfide => L-Cysteine. O-Acetyl-L-serine + Hydrogen sulfide <=> L-Cysteine + Acetate (R00897, EC 2.5.1.47). Catalysed by cysteine synthase: cysK (SACOL0557).

## Lysine biosynthesis, acetyl-DAP pathway, aspartate => lysine (module M00525, partly present)
1. L-Aspartate => 4-Phospho-L-aspartate. Reaction R00480 (SACOL1360, lysC), as in step 1 of module M00017.
2. 4-Phospho-L-aspartate => L-Aspartate 4-semialdehyde. Reaction R02291 (asd), as in step 2 of module M00017.
3. L-Aspartate 4-semialdehyde => (2S,4S)-4-Hydroxy-2,3,4,5-tetrahydrodipicolinate. L-Aspartate 4-semialdehyde + Pyruvate <=> (2S,4S)-4-Hydroxy-2,3,4,5-tetrahydrodipicolinate + H2O (R10147, EC 4.3.3.7). Catalysed by 4-hydroxy-tetrahydrodipicolinate synthase: dapA (SACOL1430).
4. (2S,4S)-4-Hydroxy-2,3,4,5-tetrahydrodipicolinate => 2,3,4,5-Tetrahydrodipicolinate. 2,3,4,5-Tetrahydrodipicolinate + NAD+ + H2O <=> (2S,4S)-4-Hydroxy-2,3,4,5-tetrahydrodipicolinate + NADH + H+ (R04198, EC 1.17.1.8). Catalysed by 4-hydroxy-tetrahydrodipicolinate reductase: dapB (SACOL1431). Alternatively: 2,3,4,5-Tetrahydrodipicolinate + NADP+ + H2O <=> (2S,4S)-4-Hydroxy-2,3,4,5-tetrahydrodipicolinate + NADPH + H+ (R04199, EC 1.17.1.8). Catalysed by 4-hydroxy-tetrahydrodipicolinate reductase: dapB.
5. 2,3,4,5-Tetrahydrodipicolinate => N-Acetyl-L-2-amino-6-oxopimelate. 2,3,4,5-Tetrahydrodipicolinate + Acetyl-CoA + H2O <=> N-Acetyl-L-2-amino-6-oxopimelate + CoA (R04364, EC 2.3.1.89). Catalysed by tetrahydrodipicolinate N-acetyltransferase: dapD (SACOL1432).
6. N-Acetyl-L-2-amino-6-oxopimelate => N6-Acetyl-LL-2,6-diaminoheptanedioate. N6-Acetyl-LL-2,6-diaminoheptanedioate + 2-Oxoglutarate <=> N-Acetyl-L-2-amino-6-oxopimelate + L-Glutamate (R04467, EC 2.6.1.-). Catalysed by aminotransferase: SACOL1058.
7. N6-Acetyl-LL-2,6-diaminoheptanedioate => LL-2,6-Diaminoheptanedioate. Reaction R02733. No gene is listed for this step.
8. LL-2,6-Diaminoheptanedioate => meso-2,6-Diaminoheptanedioate. Reaction R02735. No gene is listed for this step.
9. meso-2,6-Diaminoheptanedioate => L-Lysine. meso-2,6-Diaminoheptanedioate <=> L-Lysine + CO2 (R00451, EC 4.1.1.20). Catalysed by diaminopimelate decarboxylase: lysA (SACOL1435).

## Histidine biosynthesis, PRPP => histidine (module M00026, partly present)
1. 5-Phospho-alpha-D-ribose 1-diphosphate => 1-(5-Phospho-D-ribosyl)-ATP. 1-(5-Phospho-D-ribosyl)-ATP + Diphosphate <=> ATP + 5-Phospho-alpha-D-ribose 1-diphosphate (R01071, EC 2.4.2.17). Catalysed by ATP phosphoribosyltransferase: hisG (SACOL2703).
2. 1-(5-Phospho-D-ribosyl)-ATP => Phosphoribosyl-AMP. 1-(5-Phospho-D-ribosyl)-ATP + H2O <=> Phosphoribosyl-AMP + Diphosphate (R04035, EC 3.6.1.31). Catalysed by phosphoribosyl-AMP cyclohydrolase / phosphoribosyl-ATP pyrophosphohydrolase: hisI (SACOL2696).
3. Phosphoribosyl-AMP => 5-(5-Phospho-D-ribosylaminoformimino)-1-(5-phosphoribosyl)-imidazole-4-carboxamide. Phosphoribosyl-AMP + H2O <=> 5-(5-Phospho-D-ribosylaminoformimino)-1-(5-phosphoribosyl)-imidazole-4-carboxamide (R04037, EC 3.5.4.19). Catalysed by phosphoribosyl-AMP cyclohydrolase / phosphoribosyl-ATP pyrophosphohydrolase: hisI.
4. 5-(5-Phospho-D-ribosylaminoformimino)-1-(5-phosphoribosyl)-imidazole-4-carboxamide <=> N-(5'-Phospho-D-1'-ribulosylformimino)-5-amino-1-(5''-phospho-D-ribosyl)-4-imidazolecarboxamide (R04640, EC 5.3.1.16). Catalysed by phosphoribosylformimino-5-aminoimidazole carboxamide ribotide isomerase: hisA (SACOL2698).
5. N-(5'-Phospho-D-1'-ribulosylformimino)-5-amino-1-(5''-phospho-D-ribosyl)-4-imidazolecarboxamide => D-erythro-1-(Imidazol-4-yl)glycerol 3-phosphate. N-(5'-Phospho-D-1'-ribulosylformimino)-5-amino-1-(5''-phospho-D-ribosyl)-4-imidazolecarboxamide + L-Glutamine <=> D-erythro-1-(Imidazol-4-yl)glycerol 3-phosphate + 1-(5'-Phosphoribosyl)-5-amino-4-imidazolecarboxamide + L-Glutamate (R04558, EC 4.3.2.10). Catalysed by imidazole glycerol-phosphate synthase subunit HisF: hisF (SACOL2697); imidazole glycerol-phosphate synthase subunit HisH: hisH (SACOL2699).
6. D-erythro-1-(Imidazol-4-yl)glycerol 3-phosphate => 3-(Imidazol-4-yl)-2-oxopropyl phosphate. D-erythro-1-(Imidazol-4-yl)glycerol 3-phosphate <=> 3-(Imidazol-4-yl)-2-oxopropyl phosphate + H2O (R03457, EC 4.2.1.19). Catalysed by imidazoleglycerol-phosphate dehydratase: hisB (SACOL2700).
7. 3-(Imidazol-4-yl)-2-oxopropyl phosphate => L-Histidinol phosphate. L-Histidinol phosphate + 2-Oxoglutarate <=> 3-(Imidazol-4-yl)-2-oxopropyl phosphate + L-Glutamate (R03243, EC 2.6.1.9). Catalysed by histidinol-phosphate aminotransferase: hisC (SACOL0784), SACOL2701.
8. L-Histidinol phosphate => L-Histidinol. Reaction R03013. No gene is listed for this step.
9. L-Histidinol => L-Histidinal. L-Histidinol + NAD+ <=> L-Histidinal + NADH + H+ (R03012, EC 1.1.1.23). Catalysed by histidinol dehydrogenase: hisD (SACOL2702).
10. L-Histidinal => L-Histidine. L-Histidinal + H2O + NAD+ <=> L-Histidine + NADH + H+ (R01163, EC 1.1.1.23). Catalysed by histidinol dehydrogenase: hisD.

## Cysteine biosynthesis, methionine => cysteine (module M00609, partly present)
1. L-Methionine => S-Adenosyl-L-methionine. Orthophosphate + Diphosphate + S-Adenosyl-L-methionine <=> ATP + L-Methionine + H2O (R00177, EC 2.5.1.6). Catalysed by S-adenosylmethionine synthetase: metK (SACOL1837).
2. S-Adenosyl-L-methionine => S-Adenosyl-L-homocysteine. Reaction R10404. No gene is listed for this step.
3. S-Adenosyl-L-homocysteine => S-Ribosyl-L-homocysteine. S-Adenosyl-L-homocysteine + H2O <=> S-Ribosyl-L-homocysteine + Adenine (R00194, EC 3.2.2.9). Catalysed by adenosylhomocysteine nucleosidase: mtn (SACOL1655).
4. S-Ribosyl-L-homocysteine => L-Homocysteine. S-Ribosyl-L-homocysteine <=> (S)-4,5-Dihydroxypentane-2,3-dione + L-Homocysteine (R01291, EC 4.4.1.21). Catalysed by S-ribosylhomocysteine lyase: luxS (SACOL2126).
5. L-Homocysteine => L-Cystathionine. O-Acetyl-L-serine + L-Homocysteine <=> L-Cystathionine + Acetate (R10305, EC 2.5.1.134). Catalysed by cystathionine beta-synthase (O-acetyl-L-serine): SACOL0502.
6. L-Cystathionine => L-Cysteine. L-Cystathionine + H2O <=> L-Cysteine + Ammonia + 2-Oxobutanoate (R01001, EC 4.4.1.1). Catalysed by cystathionine gamma-lyase / homocysteine desulfhydrase: SACOL0503.

## Ornithine biosynthesis, glutamate => ornithine (module M00028, partly present)
1. L-Glutamate => N-Acetyl-L-glutamate. Acetyl-CoA + L-Glutamate <=> CoA + N-Acetyl-L-glutamate (R00259, EC 2.3.1.1). Catalysed by glutamate N-acetyltransferase / amino-acid N-acetyltransferase: argJ (SACOL0168).
2. N-Acetyl-L-glutamate => N-Acetyl-L-glutamate 5-phosphate. ATP + N-Acetyl-L-glutamate <=> ADP + N-Acetyl-L-glutamate 5-phosphate (R02649, EC 2.7.2.8). Catalysed by acetylglutamate kinase: argB (SACOL0167).
3. N-Acetyl-L-glutamate 5-phosphate => N-Acetyl-L-glutamate 5-semialdehyde. N-Acetyl-L-glutamate 5-semialdehyde + Orthophosphate + NADP+ <=> N-Acetyl-L-glutamate 5-phosphate + NADPH + H+ (R03443, EC 1.2.1.38). Catalysed by N-acetyl-gamma-glutamyl-phosphate reductase: argC1 (SACOL0169).
4. N-Acetyl-L-glutamate 5-semialdehyde => N-Acetylornithine. Reaction R02283. No gene is listed for this step.
5. N-Acetylornithine => L-Ornithine. N-Acetylornithine + L-Glutamate <=> L-Ornithine + N-Acetyl-L-glutamate (R02282, EC 2.3.1.35). Catalysed by glutamate N-acetyltransferase / amino-acid N-acetyltransferase: argJ.

## Phenylalanine biosynthesis, chorismate => phenylpyruvate => phenylalanine (module M00024, partly present)
1. Chorismate <=> Prephenate (R01715, EC 5.4.99.5). Catalysed by chorismate mutase: SACOL1698; 3-deoxy-7-phosphoheptulonate synthase / chorismate mutase: SACOL1787.
2. Prephenate => Phenylpyruvate. Prephenate <=> Phenylpyruvate + H2O + CO2 (R01373, EC 4.2.1.51). Catalysed by prephenate dehydratase: pheA (SACOL1977).
3. Phenylpyruvate => L-Phenylalanine. L-Phenylalanine + 2-Oxoglutarate <=> Phenylpyruvate + L-Glutamate (R00694, EC 2.6.1.9). Catalysed by histidinol-phosphate aminotransferase: hisC, SACOL2701.

## Tyrosine biosynthesis, chorismate => HPP => tyrosine (module M00025, partly present)
1. Chorismate => Prephenate. Reaction R01715 (SACOL1698, SACOL1787), as in step 1 of module M00024.
2. Prephenate => 3-(4-Hydroxyphenyl)pyruvate. Prephenate + NAD+ <=> 3-(4-Hydroxyphenyl)pyruvate + CO2 + NADH + H+ (R01728, EC 1.3.1.12). Catalysed by prephenate dehydrogenase: tyrA (SACOL1401).
3. 3-(4-Hydroxyphenyl)pyruvate => L-Tyrosine. L-Tyrosine + 2-Oxoglutarate <=> 3-(4-Hydroxyphenyl)pyruvate + L-Glutamate (R00734, EC 2.6.1.9). Catalysed by histidinol-phosphate aminotransferase: hisC, SACOL2701.

## Isoleucine biosynthesis, pyruvate => 2-oxobutanoate (module M00535, partly present)
1. Pyruvate => (R)-2-Methylmalate. Reaction R07399. No gene is listed for this step.
2. (R)-2-Methylmalate => 2-Methylmaleate. (R)-2-Methylmalate <=> 2-Methylmaleate + H2O (R03896, EC 4.2.1.35). Catalysed by 3-isopropylmalate/(R)-2-methylmalate dehydratase large subunit: leuC (SACOL2048); 3-isopropylmalate/(R)-2-methylmalate dehydratase small subunit: leuD (SACOL2049).
3. 2-Methylmaleate => D-erythro-3-Methylmalate. 2-Methylmaleate + H2O <=> D-erythro-3-Methylmalate (R03898, EC 4.2.1.35). Catalysed by 3-isopropylmalate/(R)-2-methylmalate dehydratase large subunit: leuC; 3-isopropylmalate/(R)-2-methylmalate dehydratase small subunit: leuD.
4. D-erythro-3-Methylmalate => 2-Oxobutanoate. 2-Oxobutanoate + CO2 + NADH + H+ <=> D-erythro-3-Methylmalate + NAD+ (R00994, EC 1.1.1.85). Catalysed by 3-isopropylmalate dehydrogenase: leuB (SACOL2047).

## Further reactions
- N-Succinyl-LL-2,6-diaminoheptanedioate => LL-2,6-Diaminoheptanedioate. N-Succinyl-LL-2,6-diaminoheptanedioate + H2O <=> Succinate + LL-2,6-Diaminoheptanedioate (R02734, EC 3.5.1.18). Catalysed by succinyl-diaminopimelate desuccinylase: SACOL1801.
- L-Threonine => 2-Oxobutanoate. L-Threonine <=> 2-Oxobutanoate + Ammonia (R00996, EC 4.3.1.19). Catalysed by threonine dehydratase: ilvA1 (SACOL1477), ilvA2 (SACOL2050).
- L-Arginine => L-Ornithine + Urea. L-Arginine + H2O <=> L-Ornithine + Urea (R00551, EC 3.5.3.1). Catalysed by arginase: rocF (SACOL2154).
- O-Phospho-L-homoserine => L-Threonine. O-Phospho-L-homoserine + H2O <=> L-Threonine + Orthophosphate (R01466, EC 4.2.3.1). Catalysed by threonine synthase: thrC (SACOL1363).
- (S)-1-Pyrroline-5-carboxylate => L-Proline. L-Proline + NADP+ <=> (S)-1-Pyrroline-5-carboxylate + NADPH + H+ (R01251, EC 1.5.1.2). Catalysed by pyrroline-5-carboxylate reductase: proC (SACOL1546).
- 3-Phospho-D-glycerate <=> 3-Phosphonooxypyruvate. 3-Phospho-D-glycerate + NAD+ <=> 3-Phosphonooxypyruvate + NADH + H+ (R01513, EC 1.1.1.95). Catalysed by D-3-phosphoglycerate dehydrogenase / 2-oxoglutarate reductase: serA (SACOL1773).
- L-Arogenate => L-Phenylalanine. L-Arogenate <=> L-Phenylalanine + H2O + CO2 (R00691, EC 4.2.1.51). Catalysed by prephenate dehydratase: pheA.
- D-Ribose 5-phosphate => 5-Phospho-alpha-D-ribose 1-diphosphate. ATP + D-Ribose 5-phosphate <=> AMP + 5-Phospho-alpha-D-ribose 1-diphosphate (R01049, EC 2.7.6.1). Catalysed by ribose-phosphate pyrophosphokinase: prsA (SACOL0544).
- Pyruvate => Oxaloacetate. ATP + Pyruvate + HCO3- <=> ADP + Orthophosphate + Oxaloacetate (R00344, EC 6.4.1.1). Catalysed by pyruvate carboxylase: pyc (SACOL1123).
- 3-Methyl-2-oxobutanoic acid => alpha-Isopropylmalate. alpha-Isopropylmalate + CoA <=> Acetyl-CoA + 3-Methyl-2-oxobutanoic acid + H2O (R01213, EC 2.3.3.13). Catalysed by 2-isopropylmalate synthase: SACOL0981, leuA (SACOL2046).
- alpha-Isopropylmalate => (2R,3S)-3-Isopropylmalate. (2R,3S)-3-Isopropylmalate <=> alpha-Isopropylmalate (R10170, EC 4.2.1.33). Catalysed by 3-isopropylmalate/(R)-2-methylmalate dehydratase large subunit: leuC; 3-isopropylmalate/(R)-2-methylmalate dehydratase small subunit: leuD.
- (2R,3S)-3-Isopropylmalate => 4-Methyl-2-oxopentanoate. (2R,3S)-3-Isopropylmalate + NAD+ <=> 4-Methyl-2-oxopentanoate + CO2 + NADH + H+ (R10052, EC 1.1.1.85). Catalysed by 3-isopropylmalate dehydrogenase: leuB.
- L-Glutamate => L-Glutamine. ATP + L-Glutamate + Ammonia <=> ADP + Orthophosphate + L-Glutamine (R00253, EC 6.3.1.2). Catalysed by glutamine synthetase: femC (SACOL1329).
- L-Glutamine => L-Glutamate. 2 L-Glutamate + NADP+ <=> L-Glutamine + 2-Oxoglutarate + NADPH + H+ (R00114, EC 1.4.1.13). Catalysed by glutamate synthase (NADPH) large chain: gltB (SACOL0514); glutamate synthase (NADPH) small chain: gltD (SACOL0515).
- L-Threonine <=> Glycine. L-Threonine <=> Glycine + Acetaldehyde (R00751, EC 4.1.2.48). Catalysed by threonine aldolase: SACOL1349.
- Glycine <=> L-Serine. 5,10-Methylenetetrahydrofolate + Glycine + H2O <=> Tetrahydrofolate + L-Serine (R00945, EC 2.1.2.1). Catalysed by glycine hydroxymethyltransferase: glyA (SACOL2105).
- L-Serine => Pyruvate. L-Serine <=> Pyruvate + Ammonia (R00220, EC 4.3.1.17, 4.3.1.19). Catalysed by L-serine dehydratase: sdaAA (SACOL2544), sdaAB (SACOL2545); threonine dehydratase: ilvA1, ilvA2.
- (S)-1-Pyrroline-5-carboxylate => L-Proline. L-Proline + NAD+ <=> (S)-1-Pyrroline-5-carboxylate + NADH + H+ (R01248, EC 1.5.1.2). Catalysed by pyrroline-5-carboxylate reductase: proC.
- O-Phospho-L-serine => L-Cysteine. O-Phospho-L-serine + Hydrogen sulfide <=> L-Cysteine + Orthophosphate (R07274, EC 2.5.1.47). Catalysed by cysteine synthase: cysK.
- L-Histidinol => L-Histidine. L-Histidinol + 2 NAD+ + H2O <=> L-Histidine + 2 NADH + 2 H+ (R01158, EC 1.1.1.23). Catalysed by histidinol dehydrogenase: hisD.
- L-Leucine <=> 4-Methyl-2-oxopentanoate. L-Leucine + 2-Oxoglutarate <=> 4-Methyl-2-oxopentanoate + L-Glutamate (R01090, EC 2.6.1.42). Catalysed by branched-chain amino acid aminotransferase: ilvE.

## Modules complete in this genome
- Valine/isoleucine biosynthesis, pyruvate => valine / 2-oxobutanoate => isoleucine (M00019)
- Cysteine biosynthesis, serine => cysteine (M00021)
- Shikimate pathway, phosphoenolpyruvate + erythrose-4P => chorismate (M00022)
- Tryptophan biosynthesis, chorismate => tryptophan (M00023)
- Formaldehyde assimilation, ribulose monophosphate pathway (M00345)
- Citrate cycle, first carbon oxidation, oxaloacetate => 2-oxoglutarate (M00010)
- Glycolysis, core module involving three-carbon compounds (M00002)
- PRPP biosynthesis, ribose-5P => PRPP (M00005)
- Pentose phosphate pathway, non-oxidative phase, fructose-6P => ribose-5P (M00007)
- Methionine biosynthesis, aspartate => homoserine => methionine (M00017)
- Threonine biosynthesis, aspartate => homoserine => threonine (M00018)
- Isoleucine biosynthesis, threonine => 2-oxobutanoate => isoleucine (M00570)
- Pentose phosphate pathway, archaea, fructose-6P => ribose-5P (M00580)
- Leucine biosynthesis, 2-oxoisovalerate => 2-oxoisocaproate (M00432)
- Arginine biosynthesis, ornithine => arginine (M00844)
